AGORA2 Bacillus cereus VD014: Fructose and mannose metabolism
Organism: Bacillus cereus VD014
17 reactions and 35 genes.

reaction | equation | compartment | EC | gene rule | PMID
ALLULPE: Allulose 6-phosphate epimerase | Allulose 6-phosphate <-> D-Fructose 6-phosphate | cytosol | 5.1.3, 5.1.3.- | IIA_RS25165 | -
ADP1P: ADP:D-fructose-6-phosphate 1-phosphotransferase | ADP + D-Fructose 6-phosphate <-> AMP + D-Fructose 1,6-bisphosphate + H+ | cytosol | - | WP_001132862.1 or IIA_RS02785 | -
ITPF6PT: ITP:D-fructose-6-phosphate 1-phosphotransferase | D-Fructose 6-phosphate + ITP(3-) <-> D-Fructose 1,6-bisphosphate + H+ + IDP(3-) | cytosol | - | IIA_RS26410 or IIA_RS26415 or WP_000148218.1 | -
MAN6PI: Mannose-6-Phosphate Isomerase | D-Mannose 6-phosphate <-> D-Fructose 6-phosphate | cytosol | 5.3.1.8 | IIA_RS14035 or IIA_RS15220 | -
r0191: UTP:D-Fructose-6-Phosphate 1-Phosphotransferase | D-Fructose 6-phosphate + UTP -> D-Fructose 1,6-bisphosphate + H+ + UDP | cytosol | - | IIA_RS26410 or IIA_RS26415 or WP_000148218.1 | -
ETLPT: ATP:erythritol 4-phosphotransferase | ATP + Erythritol <-> ADP + D-Erythritol 4-phosphate | cytosol | - | IIA_RS04675 or WP_000760009.1 | -
FBA2: D-Fructose 1-Phosphate D-Glyceraldehyde-3-Phosphate-Lyase | D-Fructose 1-phosphate <-> Dihydroxyacetone phosphate + D-Glyceraldehyde | cytosol | 4.1.2.13 | IIA_RS25555 | -
TRIOK: Triokinase | ATP + D-Glyceraldehyde -> ADP + Glyceraldehyde 3-phosphate + H+ | cytosol | 2.7.1.28 | IIA_RS01045 or IIA_RS06190 or IIA_RS03335 or IIA_RS00430 or WP_000869591.1 or IIA_RS12895 or IIA_RS01165 or IIA_RS10515 | -
FBP26: Fructose-2, 6-Bisphosphate 2-Phosphatase | beta-D-fructofuranose 2,6-bisphosphate(4-) + H2O -> D-Fructose 6-phosphate + phosphate | cytosol | 3.1.3.46 | IIA_RS14745 or IIA_RS19420 | -
FK: Fucokinase | ATP + L-fucose -> ADP + L-Fucose 1-phosphate + H+ | cytosol | 2.7.1.52 | IIA_RS17475 or WP_000640861.1 | -
MAN1PT: mannose-1-phosphate guanylyltransferase | GTP + H+ + D-Mannose 1-phosphate -> GDP-alpha-D-mannose(2-) + Diphosphate | cytosol | 2.7.7.13 | IIA_RS20270 or IIA_RS20270 | -
PMANM: Phosphomannomutase | D-Mannose 1-phosphate <-> D-Mannose 6-phosphate | cytosol | 5.4.2.8 | IIA_RS20270 | -
SBTD_D2: D-Sorbitol Dehydrogenase (D-Fructose Producing) | NAD+ + D-glucitol -> D-Fructose + H+ + NADH | cytosol | 1.1.1.14, 1.1.1.15 | IIA_RS29925 | -
HEX7: Hexokinase (D-Fructose:ATP) | ATP + D-Fructose -> ADP + D-Fructose 6-phosphate + H+ | cytosol | 2.7.1.1, 2.7.1.4 | IIA_RS03275 or WP_001246642.1 | -
XYLI2: xylose isomerase | D-glucose <-> D-Fructose | cytosol | 5.3.1.5 | IIA_RS14800 or WP_000103654.1 or WP_000103612.1 or IIA_RS23475 | -
SCALDOR: salicylaldehyde:NAD+ oxidoreductase | H2O + NAD+ + Salicylaldehyde <-> 2 H+ + NADH + Salicylic acid, o-Hydroxybenzoic acid | cytosol | - | IIA_RS17885 or WP_000414846.1 or WP_000726549.1 or IIA_RS11125 | -
r0612: UTP:D-Tagatose 6-phosphate 1-phosphotransferase | D-Tagatose 6-phosphate + UTP <-> H+ + D-Tagatose 1,6-biphosphate + UDP | cytosol | - | IIA_RS26410 or WP_000148218.1 or IIA_RS26415 | -